Cardiolipin Biosynthesis CL(22:5(7Z,10Z,13Z,16Z,19Z)/14:0/18:2(9Z,12Z)/14:0) (SMP0673620)

Organism: Rattus norvegicus
Category: Metabolite Pathway / Metabolic
Propagated by homology from SMP0229810

Summary
Cardiolipin (CL) is an important component of the inner mitochondrial membrane where it constitutes about 20% of the total lipid composition. It is essential for the optimal function of numerous enzymes that are involved in mitochondrial energy metabolism (Wikipedia). Cardiolipin biosynthesis occurs mainly in the mitochondria, but there also exists an alternative synthesis route for CDP-diacylglycerol that takes place in the endoplasmic reticulum. This second route may supplement this pathway. All membrane-localized enzymes are coloured dark green in the image. First, dihydroxyacetone phosphate (or glycerone phosphate) from glycolysis is used by the cytosolic enzyme glycerol-3-phosphate dehydrogenase [NAD(+)] to synthesize sn-glycerol 3-phosphate. Second, the mitochondrial outer membrane enzyme glycerol-3-phosphate acyltransferase esterifies an acyl-group to the sn-1 position of sn-glycerol 3-phosphate to form 1-acyl-sn-glycerol 3-phosphate (lysophosphatidic acid or LPA). Third, the enzyme 1-acyl-sn-glycerol-3-phosphate acyltransferase converts LPA into phosphatidic acid (PA or 1,2-diacyl-sn-glycerol 3-phosphate) by esterifying an acyl-group to the sn-2 position of the glycerol backbone. PA is then transferred to the inner mitochondrial membrane to continue cardiolipin synthesis. Fourth, magnesium-dependent phosphatidate cytidylyltransferase catalyzes the conversion of PA into CDP-diacylglycerol. Fifth, CDP-diacylglycerol--glycerol-3-phosphate 3-phosphatidyltransferase synthesizes phosphatidylglycerophosphate (PGP). Sixth, phosphatidylglycerophosphatase and protein-tyrosine phosphatase dephosphorylates PGP to form phosphatidylglycerol (PG). Last, cardiolipin synthase catalyzes the synthesis of cardiolipin by transferring a phosphatidyl group from a second CDP-diacylglycerol to PG. It requires a divalent metal cation cofactor.

References
PMID 15057822, PMID 22673903, PMID 15489334, PMID 15632090